One subsystem of ecModel_batch (SysBioChalmers/EnzymeConstrained_humanModels), a genome-scale metabolic model of Homo sapiens: 8 reactions and 7 genes.

- FAD [cytosol] + H+ [cytosol] + NADPH [cytosol] + 0.00092593 prot_P30043 [extracellular] => FADH2 [cytosol] + NADP+ [cytosol]. (No1), encoded by BLVRB.
- ATP [cytosol] + riboflavin [cytosol] + 0.0027778 prot_Q969G6 [extracellular] => ADP [cytosol] + FMN [cytosol] + H+ [cytosol]. (No1), encoded by RFK.
- FMN + H2O => pmet_HMR_6507 in the cytosol. (arm), encoded by ACP5 or ACP1 or PXYLP1 or ACP6.
- 1.1574e-06 prot_P13686 [extracellular] + pmet_HMR_6507 [cytosol] => Pi [cytosol] + riboflavin [cytosol]. (No1), encoded by ACP5.
- 1.0767e-06 prot_P24666 [extracellular] + pmet_HMR_6507 [cytosol] => Pi [cytosol] + riboflavin [cytosol]. (No2), encoded by ACP1.
- 0.00033793 prot_Q8TE99 [extracellular] + pmet_HMR_6507 [cytosol] => Pi [cytosol] + riboflavin [cytosol]. (No3), encoded by PXYLP1.
- 1.1574e-06 prot_Q9NPH0 [extracellular] + pmet_HMR_6507 [cytosol] => Pi [cytosol] + riboflavin [cytosol]. (No4), encoded by ACP6.
- ATP [cytosol] + FMN [cytosol] + H+ [cytosol] + 3.7534e-05 prot_Q8NFF5 [extracellular] => FAD [cytosol] + PPi [cytosol]. (No1), encoded by FLAD1.

Subsystem: Riboflavin metabolism